One subsystem of 1244529.3 (emmamglass/PATHGENN), a genome-scale metabolic model of Campylobacter fetus subsp. testudinum Sp3: 16 reactions and 17 genes.
The model file names no subsystems; reactions are grouped by the subsystem or pathway that their identifiers have in BiGG, VMH, KEGG or MetaCyc, so a group may be only a fragment of its pathway.
Identifiers like camp:CFT03427_1025 are KEGG genes, often of other species, which seem to stand in for this genome's matching genes.

1. Gtp 8,9-Hydrolase, EC 3.5.4.16
   H2O + GTP => Formamidopyrimidine nucleoside triphosphate + H+  (cytosol)
   Genes: camp:CFT03427_1025 or wsu:WS2117 or camp:CFT03427_1647

2. Formamidopyrimidine Nucleoside Triphosphate Amidohydrolase, EC 3.5.4.16
   H2O + Formamidopyrimidine nucleoside triphosphate <=> 2,5-Diaminopyrimidine nucleoside triphosphate + Formate + H+  (cytosol)
   Genes: camp:CFT03427_1025 or wsu:WS2117 or camp:CFT03427_1647

3. 2,5-Diaminopyrimidine Nucleoside Triphosphate Mutase, EC 3.5.4.16
   2,5-Diaminopyrimidine nucleoside triphosphate <=> 2,5-Diamino-6-(5'-triphosphoryl-3',4'-trihydroxy-2'-oxopentyl)- amino-4-oxopyrimidine  (cytosol)
   Genes: camp:CFT03427_1025 or wsu:WS2117 or camp:CFT03427_1647

4. 2-Amino-4-Hydroxy-6-(Erythro-1,2,3-Trihydroxypropyl) Dihydropteridine Triphosphate Hydrolase, EC 3.5.4.16
   2,5-Diamino-6-(5'-triphosphoryl-3',4'-trihydroxy-2'-oxopentyl)- amino-4-oxopyrimidine => 7,8-Dihydroneopterin 3'-triphosphate + H2O  (cytosol)
   Genes: camp:CFT03427_1025 or wsu:WS2117 or camp:CFT03427_1647

5. 2-Amino-4-Hydroxy-6-(Erythro-1,2,3-Trihydroxypropyl) Dihydropteridine Triphosphate Lyase, EC 4.2.3.12
   7,8-Dihydroneopterin 3'-triphosphate <=> Triphosphate + 6-Pyruvoyltetrahydropterin  (cytosol)
   Genes: cfp:CR44_01165

6. 7,8-Dihydroneopterin 3'-Triphosphate Acetaldehyde-Lyase (6-Carboxy-5,6,7,8-Tetrahydropterin And Triphosphate-Forming), EC 4.1.2.50
   H2O + 7,8-Dihydroneopterin 3'-triphosphate <=> 2-amino-4-oxo-3,4,5,6,7,8-hexahydropteridine-6-carboxylate + H+ + Acetaldehyde + Triphosphate  (cytosol)
   Genes: cfp:CR44_01165

7. 2-Amino-4-Hydroxy-6-(Erythro-1,2,3-Trihydroxypropyl) Dihydropteridine Triphosphate Phosphohydrolase (Alkaline Optimum), EC 3.1.3.1
   3 H2O + 7,8-Dihydroneopterin 3'-triphosphate => 3 Phosphate + 2 H+ + Dihydroneopterin  (cytosol)
   Genes: llm:llmg_1854

8. Dihydroneopterin Aldolase, EC 4.1.2.25
   Dihydroneopterin <=> Glycolaldehyde + 6-hydroxymethyl dihydropterin  (cytosol)
   Genes: camp:CFT03427_0248

9. 2-amino-4-hydroxy-6-hydroxymethyldihydropteridine diphosphokinase, EC 2.7.6.3
   6-hydroxymethyl dihydropterin + ATP <=> 2-Amino-4-hydroxy-6-hydroxymethyl-7-8-dihydropteridinediphosphate + AMP + 2 H+  (cytosol)
   Genes: cfp:CR44_07435

10. (2-amino-4-hydroxy-7,8-dihydropteridin-6-yl)methyl-diphosphate:4-aminobenzoate 2-amino-4-hydroxydihydropteridine-6-methenyltransferase, EC 2.5.1.15
   ABEE + 2-Amino-4-hydroxy-6-hydroxymethyl-7-8-dihydropteridinediphosphate => PPi + Dihydropteroate  (cytosol)
   Genes: camp:CFT03427_1090

11. 7,8-dihydrofolate synthetase, EC 6.3.2.12, 6.3.2.17
   Dihydropteroate + ATP + L-Glutamate => Dihydrofolate + ADP + Phosphate + H+  (cytosol)
   Genes: cfp:CR44_03685

12. 2-Amino-4-hydroxy-6-hydroxymethyl-7,8-dihydropteridine:4-, EC 2.5.1.15
   ABEE + 6-hydroxymethyl dihydropterin <=> H2O + Dihydropteroate  (cytosol)
   Genes: camp:CFT03427_1090

13. 7-carboxy-7-carbaguanine:ammonia ligase (ADP-forming), EC 6.3.4.20
   2-amino-4-oxo-4,7-dihydro-3H-pyrrolo[2,3-d]pyrimidine-5-carboxylate + ATP + NH3 => 7-Cyano-7-deazaguanine + H2O + ADP + Phosphate + H+  (cytosol)
   Genes: camp:CFT03427_0110

14. Molybdenum Cofactor Biosynthesis Protein 1, EC 4.1.99.18
   H2O + GTP => 8-amino-2,12,12-trihydroxy-4,4a,5a,6,9,10,11,11a,12,12a-decahydro-[1,3,2]dioxaphosphinino[4',5':5,6]pyrano[3,2-g]pteridine 2-oxide + PPi + H+  (cytosol)
   Genes: mag:amb0070 or dto:TOL2_C35190 or hcp:HCN_0751 or camp:CFT03427_0228 or hcv:FTV88_2809

15. Aminodeoxychorismate Synthase, EC 2.6.1.85
   L-Glutamine + Chorismate <=> L-Glutamate + ADC  (cytosol)
   Genes: camp:CFT03427_1078

16. Aminodeoxychorismate Lyase, EC 4.1.3.38
   ADC => ABEE + Pyruvate + H+  (cytosol)
   Genes: camp:CFT03427_1079

Subsystem: Folate biosynthesis